One subsystem of A3R06 (sirno/niche_expansion_data), a genome-scale metabolic model of an organism or community that the file does not name: 4 reactions and 4 genes.
The model file names no subsystems; reactions are grouped by the subsystem or pathway that their identifiers have in BiGG, VMH, KEGG or MetaCyc, so a group may be only a fragment of its pathway.

1. Adenosine 5'-phosphosulfate reductase;, EC 1.8.4.10
   Adenosine 5'-phosphosulfate + Reduced thioredoxin → AMP + 2 H+ + Sulfite + Oxidized thioredoxin  (cytosol)
   Genes: SEED_fig_6666666_289160_peg_1373

2. Sulfite reductase (NADPH2), EC 1.8.1.2
   5 H+ + 3 NADPH + Sulfite → 3 H2O + Hydrogen sulfide + 3 NADP+  (cytosol)
   Genes: SEED_fig_6666666_289160_peg_1374 and SEED_fig_6666666_289160_peg_3081

3. FMNH2 dependent monooxygenase
   Reduced FMN + O2 + Taurine → Aminoacetaldehyde + FMN + H+ + H2O + Sulfite  (cytosol)

4. Aminoacetaldehyde oxidation
   Aminoacetaldehyde + H2O + NAD+ → Glycine + 2 H+ + NADH  (cytosol)
   Genes: SEED_fig_6666666_289160_peg_679

Genes: SEED_fig_6666666_289160_peg_679, SEED_fig_6666666_289160_peg_1373, SEED_fig_6666666_289160_peg_1374, SEED_fig_6666666_289160_peg_3081

Subsystem: Sulfur metabolism